Cardiolipin Biosynthesis CL(i-13:0/i-15:0/i-21:0/i-14:0) (SMP0058141, PW059066)

Organism: Homo sapiens
Category: Metabolite Pathway / Disease

Description:
Cardiolipin (CL) is an important component of the inner mitochondrial membrane where it constitutes about 20% of the total lipid composition. It is essential for the optimal function of numerous enzymes that are involved in mitochondrial energy metabolism. (Wikipedia) Cardiolipin biosynthesis occurs mainly in the mitochondria, but there also exists an alternative synthesis route for CDP-diacylglycerol that takes place in the endoplasmic reticulum. This second route may supplement this pathway. All membrane-localized enzymes are coloured dark green in the image. First, dihydroxyacetone phosphate (or glycerone phosphate) from glycolysis is used by the cytosolic enzyme glycerol-3-phosphate dehydrogenase [NAD(+)] to synthesize sn-glycerol 3-phosphate. Second, the mitochondrial outer membrane enzyme glycerol-3-phosphate acyltransferase esterifies an acyl-group to the sn-1 position of sn-glycerol 3-phosphate to form 1-acyl-sn-glycerol 3-phosphate (lysophosphatidic acid or LPA). Third, the enzyme 1-acyl-sn-glycerol-3-phosphate acyltransferase converts LPA into phosphatidic acid (PA or 1,2-diacyl-sn-glycerol 3-phosphate) by esterifying an acyl-group to the sn-2 position of the glycerol backbone. PA is then transferred to the inner mitochondrial membrane to continue cardiolipin synthesis. Fourth, magnesium-dependent phosphatidate cytidylyltransferase catalyzes the conversion of PA into CDP-diacylglycerol. Fifth, CDP-diacylglycerol--glycerol-3-phosphate 3-phosphatidyltransferase synthesizes phosphatidylglycerophosphate (PGP). Sixth, phosphatidylglycerophosphatase and protein-tyrosine phosphatase dephosphorylates PGP to form phosphatidylglycerol (PG). Last, cardiolipin synthase catalyzes the synthesis of cardiolipin by transferring a phosphatidyl group from a second CDP-diacylglycerol to PG. It requires a divalent metal cation cofactor. Newly synthesized cardiolipins undergo remodeling, a process carried out by the enzyme tafazzin. A mutated tafazzin gene disrupts this post-synthetic remodeling and causes Barth syndrome (BTHS), an X-linked human disease (PMID: 16973164). BTHS patients seem to lack acyl specificity and consequently, many potential cardiolipin species can exist (PMID: 16226238).

Proteins:
Phosphatidate cytidylyltransferase 2 (CDS2, O95674); Cardiolipin synthase (CRLS1, Q9UJA2); CDP-diacylglycerol--glycerol-3-phosphate 3-phosphatidyltransferase, mitochondrial (PGS1, Q32NB8); Glycerol-3-phosphate acyltransferase 1, mitochondrial (GPAM, Q9HCL2); Glycerol-3-phosphate dehydrogenase [NAD(+)], cytoplasmic (GPD1, P21695); Phosphatidylglycerophosphatase and protein-tyrosine phosphatase 1 (PTPMT1, Q8WUK0); 1-acyl-sn-glycerol-3-phosphate acyltransferase epsilon (AGPAT5, Q9NUQ2)

Metabolites:
CDP-DG(i-13:0/i-15:0); CDP-DG(i-21:0/i-14:0); CL(i-13:0/i-15:0/i-21:0/i-14:0); Coenzyme A; Cytidine monophosphate; Cytidine triphosphate; Dihydroxyacetone phosphate; Glycerol 3-phosphate; Hydrogen Ion; Isopentadecanoyl-CoA; Isotridecanoyl-CoA; LPA(i-13:0/0:0); NAD; NADH; PA(i-13:0/i-15:0); PG(i-13:0/i-15:0); PGP(i-13:0/i-15:0); Phosphate; Pyrophosphate; Water

Reactions and transport:
1. NADH + Dihydroxyacetone phosphate + Hydrogen Ion => NAD + Glycerol 3-phosphate; enzyme: Glycerol-3-phosphate dehydrogenase [NAD(+)], cytoplasmic (GPD1)
2. Isotridecanoyl-CoA + Glycerol 3-phosphate => Coenzyme A + LPA(i-13:0/0:0); enzyme: Glycerol-3-phosphate acyltransferase 1, mitochondrial (GPAM)
3. LPA(i-13:0/0:0) + Isopentadecanoyl-CoA => Coenzyme A + PA(i-13:0/i-15:0); enzyme: 1-acyl-sn-glycerol-3-phosphate acyltransferase epsilon (AGPAT5)
4. PA(i-13:0/i-15:0) + Cytidine triphosphate => CDP-DG(i-13:0/i-15:0) + Pyrophosphate; enzyme: Phosphatidate cytidylyltransferase 2 (CDS2); EC 2.7.7.41
5. CDP-DG(i-13:0/i-15:0) + Glycerol 3-phosphate => Cytidine monophosphate + PGP(i-13:0/i-15:0); enzyme: CDP-diacylglycerol--glycerol-3-phosphate 3-phosphatidyltransferase, mitochondrial (PGS1); EC 2.7.8.5
6. Water + PGP(i-13:0/i-15:0) => PG(i-13:0/i-15:0) + Phosphate; enzyme: Phosphatidylglycerophosphatase and protein-tyrosine phosphatase 1 (PTPMT1)
7. PG(i-13:0/i-15:0) + CDP-DG(i-21:0/i-14:0) => Cytidine monophosphate + CL(i-13:0/i-15:0/i-21:0/i-14:0); enzyme: Cardiolipin synthase (CRLS1)

Linked pathways:
Glycolysis via Dihydroxyacetone phosphate

References:
PMID 16678169, PMID 21173190, PMID 22409430, PMID 18238778, PMID 16460752, PMID 24549054, PMID 7772607, PMID 14702039, PMID 17974005